One subsystem of AGORA2 Campylobacter jejuni subsp jejuni LMG 23264, a genome-scale metabolic model of Campylobacter jejuni subsp jejuni LMG 23264, version 2.01: 54 reactions and 31 genes.

1. Adenylate Kinase, EC 2.7.4.3
   AMP + ATP <=> 2 ADP  (cytosol)
   Genes: 889243.3.1666_17.peg

2. adenylate kinase (Inorganic triphosphate), EC 2.7.4.3
   AMP + triphosphate(5-) <=> ADP + Diphosphate  (cytosol)
   Genes: CJE110_RS00975 or WP_002859580.1

3. Adentylate Kinase (GTP), EC 2.7.4.10, 2.7.4.4
   AMP + GTP <=> ADP + GDP  (cytosol)
   Genes: 889243.3.1666_17.peg

4. Adenosine Kinase, EC 2.7.1.20, 2.7.1.74
   Adenosine + ATP => ADP + AMP + H+  (cytosol)
   Genes: CJE110_RS04860 or WP_002872138.1

5. Adenylosuccinate Synthase, EC 6.3.4.4
   L-aspartate + GTP + IMP => N6-(1,2-Dicarboxyethyl)-AMP + GDP + 2 H+ + phosphate  (cytosol)
   Genes: 889243.3.367.peg

6. 3, 5-Bisphosphate Nucleotidase, EC 3.1.3.7, 3.1.3.97
   H2O + adenosine 3,5-bismonophosphate(4-) => AMP + phosphate  (cytosol)
   Genes: CJE110_RS05305

7. Cytidylate Kinase (CMP), EC 2.7.4.14, 2.7.4.25
   ATP + CMP <=> ADP + CDP  (cytosol)

8. adenylate kinase (CTP)
   AMP + CTP <=> ADP + CDP  (cytosol)
   Genes: 889243.3.1666_17.peg

9. Nucleoside-Diphosphate Kinase (ATP:CDP), EC 2.7.4.6
   ATP + CDP <=> ADP + CTP  (cytosol)
   Genes: CJE110_RS03590 or WP_002858685.1

10. dCTP deaminase, EC 3.5.4.13
   CTP + H2O + H+ => Ammonium + UTP  (cytosol)
   Genes: WP_002869981.1 or CJE110_RS03150

11. CTP Synthase (NH3), EC 6.3.4.2
   ATP + Ammonium + UTP => ADP + CTP + 2 H+ + phosphate  (cytosol)
   Genes: CJE110_RS04620 or (CJE110_RS04350 or WP_002867646.1)

12. Nucleoside-Diphosphate Kinase (ATP:UDP), EC 2.7.4.6
   ATP + UDP <=> ADP + UTP  (cytosol)
   Genes: 889243.3.1134_16.peg

13. Uridine triphosphate:AMP phosphotransferase, EC 2.7.4.10
   AMP + UTP <=> ADP + UDP  (cytosol)
   Genes: 889243.3.1666_17.peg

14. Ribonucleoside-Diphosphate Reductase (CDP), EC 1.17.4.1
   CDP + Reduced thioredoxin => dCDP + H2O + Oxidized thioredoxin  (cytosol)
   Genes: CJE110_RS08210 or CJE110_RS04635

15. adenylate kinase (dCTP)
   AMP + dCTP <=> ADP + dCDP  (cytosol)
   Genes: 889243.3.1666_17.peg

16. Nucleoside-Diphosphate Kinase (ATP:dCDP), EC 2.7.4.6
   ATP + dCDP <=> ADP + dCTP  (cytosol)
   Genes: CJE110_RS03590 or WP_002858685.1

17. dCTP deaminase, EC 3.5.4.13
   dCTP + H2O + H+ => dUTP + Ammonium  (cytosol)
   Genes: WP_002869981.1 or CJE110_RS03150

18. adenylate kinase (dUTP)
   AMP + dUTP <=> ADP + dUDP  (cytosol)
   Genes: 889243.3.1666_17.peg

19. Nucleoside-Diphosphate Kinase (ATP:dUDP), EC 2.7.4.6
   ATP + dUDP <=> ADP + dUTP  (cytosol)
   Genes: CJE110_RS03590 or WP_002858685.1

20. ATP:dUMP Phosphotransferase, EC 3.2.1.18
   ATP + dUMP <=> ADP + dUDP  (cytosol)
   Genes: CJE110_RS01895 or WP_002852746.1

21. Deoxyguanylate Kinase (dGMP:ATP), EC 2.7.4.12, 2.7.4.13, 2.7.4.8
   ATP + dGMP <=> ADP + dGDP  (cytosol)
   Genes: (WP_002852746.1 or CJE110_RS01895) or (CJE110_RS01895 or WP_002852746.1)

22. adenylate kinase (dGTP)
   AMP + dGTP <=> ADP + dGDP  (cytosol)
   Genes: 889243.3.1666_17.peg

23. Nucleoside-Diphosphate Kinase (ATP:dGDP), EC 2.7.4.6
   ATP + dGDP <=> ADP + dGTP  (cytosol)
   Genes: CJE110_RS03590 or WP_002858685.1

24. Deoxyuridine Kinase (ATP:Deoxyuridine), EC 2.7.1.145, 2.7.1.21
   ATP + Deoxyuridine => ADP + dUMP + H+  (cytosol)
   Genes: WP_002818256.1

25. Thymidylate Synthase, EC 2.1.1.45
   dUMP + 5,10-Methylenetetrahydrofolate => 7,8-Dihydrofolate + dTMP  (cytosol)

26. DTMP Kinase, EC 2.7.4.12, 2.7.4.13, 2.7.4.9
   ATP + dTMP => ADP + dTDP  (cytosol)
   Genes: CJE110_RS04950 or WP_002852526.1

27. adenylate kinase (dTTP)
   AMP + dTTP <=> ADP + dTDP  (cytosol)
   Genes: 889243.3.1666_17.peg

28. Nucleoside-Diphosphate Kinase (ATP:dTDP), EC 2.7.4.6
   ATP + dTDP <=> ADP + dTTP  (cytosol)
   Genes: CJE110_RS03590 or WP_002858685.1

29. Deoxyuridine Phosphorylase, EC 2.4.2.1, 2.4.2.2, 2.4.2.3, 2.4.2.4
   Deoxyuridine + phosphate <=> 2-Deoxy-D-ribose 1-phosphate + uracil  (cytosol)
   Genes: WP_002853142.1

30. Guanosine ribohydrolase, EC 3.2.2.1
   Guanosine + H2O => Guanine + D-ribose  (cytosol)
   Genes: CJE110_RS03550

31. IMP Dehydrogenase, EC 1.1.1.205
   H2O + IMP + NAD+ => H+ + NADH + Xanthosine 5-phosphate  (cytosol)
   Genes: 889243.3.1274_19.peg

32. GMP Synthase, EC 6.3.5.2
   ATP + L-glutamine + H2O + Xanthosine 5-phosphate => AMP + L-glutamate + GMP + 2 H+ + Diphosphate  (cytosol)
   Genes: 889243.3.322_17.peg

33. Guanylate Kinase (GMP:ATP), EC 2.7.4.8
   ATP + GMP <=> ADP + GDP  (cytosol)
   Genes: (WP_002852746.1 or CJE110_RS01895) or (CJE110_RS01895 or WP_002852746.1)

34. guanylate kinase (GMPdATP), EC 2.7.4.8
   dATP + GMP <=> dADP + GDP  (cytosol)
   Genes: CJE110_RS01895 or WP_002852746.1

35. adenylate kinase (dATP)
   AMP + dATP <=> ADP + dADP  (cytosol)
   Genes: 889243.3.1666_17.peg

36. Nucleoside-Diphosphate Kinase (ATP:dADP), EC 2.7.4.6
   ATP + dADP <=> ADP + dATP  (cytosol)
   Genes: CJE110_RS03590 or WP_002858685.1

37. ATP:AMP Phosphotransferase Ec:2.7.4.11
   ATP + dAMP(2-) <=> ADP + dADP  (cytosol)
   Genes: WP_002859580.1 or CJE110_RS00975

38. Inosine hydrolase, EC 3.2.2.8
   H2O + Inosine => Hypoxanthine + D-ribose  (cytosol)
   Genes: CJE110_RS03550

39. Nucleoside-Diphosphate Kinase (ATP:GDP), EC 2.7.4.6
   ATP + GDP <=> ADP + GTP  (cytosol)
   Genes: CJE110_RS03590 or WP_002858685.1

40. Nucleoside-Diphosphate Kinase (ATP:DIDP), EC 2.7.4.6
   ATP + dIDP <=> ADP + dITP(4-)  (cytosol)
   Genes: WP_002858685.1

41. Nucleoside-Diphosphate Kinase (ATP:IDP), EC 2.7.4.6
   ATP + IDP(3-) <=> ADP + ITP(3-)  (cytosol)
   Genes: CJE110_RS03590 or WP_002858685.1

42. ATP:nucleoside-phosphate phosphotransferase
   ATP + Nucleoside phosphate <=> ADP + Nucleoside diphosphate  (cytosol)
   Genes: WP_002852746.1 or CJE110_RS01895

43. guanosine-3,5-bis(diphosphate) 3-diphosphatase, EC 3.1.7.2
   H2O + Guanosine 3,5-bis(diphosphate) => GDP + Diphosphate  (cytosol)
   Genes: CJE110_RS03045

44. Purine-Nucleoside Phosphorylase (Adenosine), EC 2.4.2.1
   Adenosine + phosphate <=> Adenine + alpha-D-Ribose 1-phosphate  (cytosol)
   Genes: WP_002853142.1

45. Purine-Nucleoside Phosphorylase (Xanthosine), EC 2.4.2.-, 2.4.2.1
   phosphate + xanthosine <=> alpha-D-Ribose 1-phosphate + Xanthine  (cytosol)
   Genes: WP_002853142.1

46. Ribonucleoside-Diphosphate Reductase (ADP), EC 1.17.4.1
   ADP + Reduced thioredoxin => dADP + H2O + Oxidized thioredoxin  (cytosol)
   Genes: CJE110_RS08210 or CJE110_RS04635

47. Ribonucleoside-Diphosphate Reductase (GDP), EC 1.17.4.1
   GDP + Reduced thioredoxin => dGDP + H2O + Oxidized thioredoxin  (cytosol)
   Genes: CJE110_RS08210 or CJE110_RS04635

48. Ribonucleoside-Diphosphate Reductase (UDP), EC 1.17.4.1
   Reduced thioredoxin + UDP => dUDP + H2O + Oxidized thioredoxin  (cytosol)
   Genes: CJE110_RS08210 or CJE110_RS04635

49. Sulfate Adenylyltransferase, EC 2.7.7.4
   ATP + H+ + sulfate => 5-adenylyl sulfate(2-) + Diphosphate  (cytosol)
   Genes: 889243.3.1410_11.peg or 889243.3.1411_4.peg

50. Adenylyl-Sulfate Kinase, EC 2.7.1.25
   5-adenylyl sulfate(2-) + ATP => ADP + H+ + Phosphoadenosine phosphosulfate  (cytosol)
   Genes: 889243.3.1044.peg

51. Thymidine Kinase (ATP:Thymidine), EC 2.7.1.145, 2.7.1.21
   ATP + Thymidine => ADP + dTMP + H+  (cytosol)
   Genes: WP_002818256.1

52. UMP Kinase, EC 2.7.4.14, 2.7.4.22, 2.7.4.4
   ATP + UMP <=> ADP + UDP  (cytosol)
   Genes: (WP_002859580.1 or CJE110_RS00975) or (WP_002852746.1 or CJE110_RS01895)

53. Guanosine Aminohydrolase, EC 3.5.4.15
   Guanosine + H2O + H+ <=> Ammonium + xanthosine  (cytosol)
   Genes: CJE110_RS01285

54. Xanthosine hydrolase, EC 3.2.2.8
   H2O + xanthosine => D-ribose + Xanthine  (cytosol)
   Genes: CJE110_RS03550

Subsystem: Nucleotide interconversion